ABC transporters - Hydrogenophaga sp. RAC07
KEGG pathway hyr02010
Organism: Hydrogenophaga sp. RAC07 (Prokaryotes > Bacteria > Betaproteobacteria > Hydrogenophaga)
Projected from a reference pathway through KEGG orthologs, so not all of it need apply to this organism.
Only part of this genome's gene assignments is listed here.
Class: Environmental Information Processing > Membrane transport

The ATP-binding cassette (ABC) transporters form one of the largest known protein families, and are widespread in bacteria, archaea, and eukaryotes. They couple ATP hydrolysis to active transport of a wide variety of substrates such as ions, sugars, lipids, sterols, peptides, proteins, and drugs. The structure of a prokaryotic ABC transporter usually consists of three components; typically two integral membrane proteins each having six transmembrane segments, two peripheral proteins that bind and hydrolyze ATP, and a periplasmic (or lipoprotein) substrate-binding protein. Many of the genes for the three components form operons as in fact observed in many bacterial and archaeal genomes. On the other hand, in a typical eukaryotic ABC transporter, the membrane spanning protein and the ATP-binding protein are fused, forming a multi-domain protein with the membrane-spanning domain (MSD) and the nucleotide-binding domain (NBD).

## Interactions and regulation (reference wiring, genes placed by orthology)
* Sulfate/Thiosulfate is linked to the complex of cysA + cysW + cysT (relation type not given).
* Orthophosphate is linked to the complex of pstB + pstA + pstC + pstS (relation type not given).
* Tungstate is linked to BSY239_1058 [tupC] (relation type not given).
* Nitrate/Nitrite/Cyanate is linked to the complex of BSY239_2296 [nrtC]/BSY239_3831 [nrtC] + ntrB + BSY239_2294 [nrtA]/BSY239_3829 [nrtA] (relation type not given).
* Orthophosphoric monoester is linked to the complex of BSY239_3000 [phnC] + phnD (relation type not given).
* Alkanesulfonate is linked to the complex of BSY239_3946 [ssuB] + BSY239_3947 [ssuA] (relation type not given).
* L-Glutamate/L-Aspartate is linked to BSY239_374 [gltL] (relation type not given).
* Lipo-oligosaccharide is linked to BSY239_261 [nodI] (relation type not given).
* Spermidine/Putrescine is linked to BSY239_3874 [potA] (relation type not given).
* Fe3+ is linked to the complex of BSY239_437 [afuC] + BSY239_438 [afuB] + BSY239_2206 [afuA] (relation type not given).
* Molybdate is linked to the complex of modC + modB + modA (relation type not given).
* L-Amino acid is linked to BSY239_2392 [aapP] (relation type not given).
* Putrescine is linked to BSY239_4052 [potG] (relation type not given).
* L-Arginine/L-Ornithine is linked to the complex of BSY239_1719 [aotP] + BSY239_1716 [aotQ] (relation type not given).
* Lipopolysaccharide is linked to the complex of lptB + lptG + lptF (relation type not given).
* Heme is linked to the complex of ccmA + ccmB + ccmC (relation type not given).
* L-Valine/L-Leucine/L-Isoleucine is linked to the complex of BSY239_1245 [livF] group (BSY239_1245 [livF], BSY239_1675 [livF], BSY239_4010 [livF], BSY239_573 [livF]) + BSY239_241 [livG] + BSY239_1673 [livM]/BSY239_2745 [livM]/BSY239_2760 [livM] + BSY239_1263 [livK] group (BSY239_1263 [livK], BSY239_1845 [livK], BSY239_238 [livK], BSY239_301 [livK], BSY239_4112 [livK]) (relation type not given).
* Urea is linked to the complex of urtE + urtD + urtC + urtB (relation type not given).
* Phospholipid is linked to BSY239_1033 [mlaE]/BSY239_4086 [mlaE] (relation type not given).
* D-Glucose/D-Mannose is linked to BSY239_3448 [gtsC] (relation type not given).
* Adenosine/Inosine/Uridine is linked to the complex of BSY239_762 [bmpA] + BSY239_3274 [nupA] + BSY239_3278 [nupB] (relation type not given).
* D-Fructose is linked to the complex of BSY239_1018 [frcA] + BSY239_1017 [frcC] (relation type not given).
* sn-Glycerol 3-phosphate is linked to the complex of BSY239_581 [ugpC] + BSY239_582 [ugpE] + BSY239_583 [ugpA] (relation type not given).
* Glycerol is linked to BSY239_161 [glpT] (relation type not given).

## Genes
* BSY239_241: ABC transporter family protein [K01995]
* BSY239_1245: ABC transporter family protein [K01996]
* BSY239_1675: ABC transporter family protein [K01996]
* BSY239_4010: ABC transporter family protein [K01996]
* BSY239_573: ABC transporter family protein [K01996]
* BSY239_1673: branched-chain amino acid transport system / permease component family protein [K01998]
* BSY239_2745: branched-chain amino acid transport system / permease component family protein [K01998]
* BSY239_2760: branched-chain amino acid transport system / permease component family protein [K01998]
* BSY239_1263: putative substrate binding protein of ABC transporter system [K01999]
* BSY239_1845: periplasmic binding domain protein [K01999]
* BSY239_238: periplasmic binding family protein [K01999]
* BSY239_301: receptor ligand binding region family protein [K01999]
* BSY239_4112: periplasmic binding domain protein [K01999]
* BSY239_437: ABC transporter family protein [K02010; EC 7.2.2.7]
* BSY239_438: binding--dependent transport system inner membrane component family protein [K02011]
* BSY239_2206: bacterial extracellular solute-binding family protein [K02012]
* modC (BSY239_1063): molybdate ABC transporter, ATP-binding protein [K02017; EC 7.3.2.5]
* modB (BSY239_1064): molybdate transport system permease protein [K02018]
* modA (BSY239_1065): molybdate ABC transporter, periplasmic molybdate-binding protein [K02020]
* pstB (BSY239_1582): phosphate ABC transporter, ATP-binding protein [K02036; EC 7.3.2.1]
* pstC (BSY239_1580): phosphate transport system permease protein [K02037]
* pstA (BSY239_1581): phosphate transport system permease protein [K02038]
* pstS (BSY239_1579): phosphate transport system substrate-binding protein [K02040]
* BSY239_3000: ABC transporter family protein [K02041; EC 7.3.2.2]
* phnD (BSY239_2999): phosphonate transport system substrate-binding protein [K02044]
* cysA (BSY239_1299): sulfate ABC transporter, ATP-binding family protein [K02045; EC 7.3.2.3]
* cysT (BSY239_1302): sulfate/thiosulfate transport system permease protein [K02046]
* cysW (BSY239_1301): sulfate/thiosulfate transport system permease protein [K02047]
* BSY239_1033: permease family protein [K02066]
* BSY239_4086: permease family protein [K02066]
* ccmA (BSY239_1385): heme ABC exporter, ATP-binding protein CcmA [K02193; EC 7.6.2.5]
* ccmB (BSY239_1386): heme exporter protein B [K02194]
* ccmC (BSY239_1387): heme exporter protein C [K02195]
* ccmD (BSY239_1388): heme exporter protein D [K02196]
* BSY239_583: binding--dependent transport system inner membrane component family protein [K05814]
* BSY239_582: binding--dependent transport system inner membrane component family protein [K05815]
* BSY239_581: ABC transporter family protein [K05816; EC 7.6.2.10]
* BSY239_1058: ABC transporter family protein [K06857; EC 7.3.2.6]
* lptB (BSY239_3740): LPS export ABC transporter ATP-binding protein [K06861; EC 7.5.2.5]
* lptF (BSY239_1771): lipopolysaccharide export system permease protein [K07091]
* BSY239_762: basic membrane family protein [K07335]
* BSY239_261: ABC transporter family protein [K09695]
* BSY239_2392: ABC transporter family protein [K09972; EC 7.4.2.1]
* BSY239_374: ABC transporter family protein [K10004; EC 7.4.2.1]
* BSY239_1716: amino ABC transporter, permease, 3-TM region, His/Glu/Gln/Arg/opine family domain protein [K10024]
* BSY239_1719: ABC transporter family protein [K10025; EC 7.4.2.1]
* BSY239_1017: branched-chain amino acid transport system / permease component family protein [K10553]
* BSY239_1018: ABC transporter family protein [K10554]
* BSY239_3874: ABC transporter family protein [K11072; EC 7.6.2.11]
* BSY239_4052: polyamine ABC transporter, ATP-binding family protein [K11076; EC 7.6.2.16]
* msbA (BSY239_1798): lipid A export permease/ATP-binding protein MsbA [K11085; EC 7.5.2.6]
* lptG (BSY239_1772): lipopolysaccharide export system permease protein [K11720]
* urtB (BSY239_920): urea transport system permease protein [K11960]
* urtC (BSY239_921): urea transport system permease protein [K11961]
* urtD (BSY239_922): urea transport system ATP-binding protein [K11962]
* urtE (BSY239_923): urea transport system ATP-binding protein [K11963]
* nikE (BSY239_1756): microcin C transport system ATP-binding protein [K13896]
* BSY239_3947: NMT1-like family protein [K15553]
* BSY239_3946: ABC transporter family protein [K15555; EC 7.6.2.14]
* BSY239_2294: Tat (twin-arginine translocation) pathway signal sequence domain protein [K15576]
* BSY239_3829: NMT1-like family protein [K15576]
* ntrB (BSY239_2295): nitrate/nitrite transport system permease protein [K15577]
* ntrB (BSY239_3830): nitrate/nitrite transport system permease protein [K15577]
* BSY239_2296: nitrate ABC transporter, ATP-binding s C and D family protein [K15578; EC 7.3.2.4]
* BSY239_3831: ABC transporter family protein [K15578; EC 7.3.2.4]
* BSY239_3448: binding--dependent transport system inner membrane component family protein [K17317]
* BSY239_161: ABC transporter family protein [K17325]
* BSY239_3278: branched-chain amino acid transport system / permease component family protein [K23535]
* BSY239_3274: ABC transporter family protein [K23537]
